KBase model GCF_000284155.1: genome-scale metabolic model of Rickettsia australis str. Cutlack

The model has 710 reactions, 750 metabolites and 277 genes. Metabolites by compartment: cytosol 726, extracellular space 24.
The model file names no subsystems; reactions are grouped by the subsystem or pathway that their identifiers have in BiGG, VMH, KEGG or MetaCyc, so a group may be only a fragment of its pathway.

Subsystems (reactions, genes):
- Reactions with no subsystem: 191, 127
- Glycerophospholipid metabolism: 45, 7
- Fatty acid biosynthesis: 28, 6
- Purine metabolism: 26, 6
- Pyrimidine metabolism: 25, 16
- Exchange and demand reactions: 25, 0
- Porphyrin and chlorophyll metabolism: 19, 8
- Lipopolysaccharide biosynthesis: 18, 8
- Fatty acid elongation: 17, 2
- Transport: 16, 14
- Ubiquinone and other terpenoid-quinone biosynthesis: 15, 7
- Folate biosynthesis: 11, 4
- Citrate cycle (TCA cycle): 11, 9
- Pantothenate and CoA biosynthesis: 11, 2
- Glycine, serine and threonine metabolism: 10, 5
- Terpenoid backbone biosynthesis: 10, 2
- Lipopolysaccharide Biosynthesis / Recycling: 10, 0
- Valine, leucine and isoleucine degradation: 9, 3
- Cysteine and methionine metabolism: 9, 1
- Histidine metabolism: 9, 0
- Riboflavin metabolism: 9, 0
- Lysine biosynthesis: 8, 5
- Glycolysis / Gluconeogenesis: 7, 3
- Amino sugar and nucleotide sugar metabolism: 7, 4
- Alanine, aspartate and glutamate metabolism: 7, 4
- Nicotinate and nicotinamide metabolism: 7, 4
- Phenylalanine, tyrosine and tryptophan biosynthesis: 7, 0
- Pentose phosphate pathway: 6, 3
- Streptomycin biosynthesis: 6, 1
- Peptidoglycan biosynthesis: 5, 2
- Arginine and proline metabolism: 5, 0
- Cofactor and Prosthetic Group Biosynthesis: 5, 1
- Oxidative Phosphorylation: 4, 11
- Transport, Inner Membrane: 4, 2
- Fatty Acid Degradation: 4, 2
- One carbon pool by folate: 4, 2
- Inorganic Ion Transport and Metabolism: 4, 2
- beta-Alanine metabolism: 4, 1
- Thiamine metabolism: 4, 0
- Inositol phosphate metabolism: 3, 1
- Nitrogen metabolism: 3, 1
- Glyoxylate and dicarboxylate metabolism: 3, 1
- Propanoate metabolism: 3, 2
- D-Glutamine and D-glutamate metabolism: 3, 2
- Benzoate degradation: 3, 1
- Phenylalanine metabolism: 3, 1
- Pyruvate metabolism: 3, 2
- Synthesis and degradation of ketone bodies: 3, 4
- Valine, leucine, and isoleucine metabolism: 3, 1
- Taurine and hypotaurine metabolism: 2, 2
- Transport, Vacuolar: 2, 1
- superpathway of chorismate metabolism: 2, 1
- Citric Acid Cycle: 2, 4
- Glutathione metabolism: 2, 2
- D-Alanine metabolism: 2, 1
- Valine, leucine and isoleucine biosynthesis: 2, 0
- Fatty acid synthesis: 2, 0
- Caffeine metabolism: 2, 0
- Aminobenzoate degradation: 2, 0
- Lipid A-core biosynthesis (E. coli K-12): 2, 0
- superpathway of (Kdo)2-lipid A biosynthesis: 1, 1
- (aminomethyl)phosphonate degradation: 1, 1
- superoxide radicals degradation: 1, 1
- Lysine degradation: 1, 0
- Oxidoreduction of electron transfer metabolites: 1, 17
- rubber biosynthesis: 1, 1
- ATP biosynthesis: 1, 6
- enterobacterial common antigen biosynthesis: 1, 1
- aerobic respiration I (cytochrome c): 1, 4
- Carbon fixation pathways in prokaryotes: 1, 4
- superpathway of cytosolic glycolysis (plants), pyruvate dehydrogenase and TCA cycle: 1, 3
- Nucleotide Metabolism: 1, 1
- Fructose and mannose metabolism: 1, 1
- Transport, extracellular: 1, 0
- L-proline biosynthesis II (from arginine): 1, 0
- Biosynthesis of vancomycin group antibiotics: 1, 0
- L-lysine biosynthesis I: 1, 0
- L-isoleucine degradation I: 1, 0
- Carbon fixation in photosynthetic organisms: 1, 0
- Xylene degradation: 1, 0
- Teichoic acid biosynthesis: 1, 0
- Fatty Acid Metabolism: 1, 0
- Alternate Carbon Metabolism: 1, 0
- Nucleotides and nucleic acids: 1, 0
- Threonine and Lysine Metabolism: 1, 0
- superpathway of purine nucleotides de novo biosynthesis II: 1, 0
- L-glutamate degradation V (via hydroxyglutarate): 1, 0
- Glycerolipid metabolism: 1, 0
- Tyrosine metabolism: 1, 0
- C5-Branched dibasic acid metabolism: 1, 0
- Pentose and glucuronate interconversions: 1, 0
- Proline Metabolism: 1, 0
- 1,2-propanediol biosynthesis from lactate (engineered): 1, 0
- Channel-type facilitator: 1, 0
- Vitamin B6 metabolism: 1, 0
- Methane metabolism: 1, 0

Biomass reaction GramNegativeBiomass auto biomass: 35.5403 H2O + 40.1102 ATP + 0.00309647 NAD + 0.00309647 NADP + 0.00309647 CoA + 0.00309647 FAD + 0.00309647 Pyridoxal phosphate + 0.00309647 S-Adenosyl-L-methionine + 0.219088 L-Glutamate + 0.00309647 Heme + 0.00309647 Mn2+ + 0.50987 Glycine + 0.00309647 Zn2+ + 0.427934 L-Alanine + 0.135407 GTP + 0.285438 L-Lysine + 0.200831 L-Aspartate + 0.00309647 GSH + 0.00309647 Sulfate + 0.246697 L-Arginine + 0.0841036 CTP + 0.219088 L-Glutamine + 0.179456 L-Serine + 0.00309647 TPP + 0.00309647 Cu2+ + 0.127801 L-Methionine + 0.0908319 UTP + 0.00309647 Ca2+ + 0.0472019 L-Tryptophan + 0.154519 L-Phenylalanine + 0.120677 L-Tyrosine + 0.0761465 L-Cysteine + 0.00309647 Tetrahydrofolate + 0.00309647 Cl- + 0.375389 L-Leucine + 0.021696 dATP + 0.00309647 Putrescine + 0.0792636 L-Histidine + 0.184355 L-Proline + 0.200831 L-Asparagine + 0.00309647 Co2+ + 0.352233 L-Valine + 0.211073 L-Threonine + 0.00309647 Calomide + 0.00309647 10-Formyltetrahydrofolate + 0.00309647 K+ + 0.00309647 Riboflavin + 0.0103512 dGTP + 0.00309647 Mg + 0.00309647 Spermidine + 0.241799 L-Isoleucine + 0.00309647 5-Methyltetrahydrofolate + 0.0103512 dCTP + 0.021696 TTP + 0.00309647 Siroheme + 0.0250106 Bactoprenyl diphosphate + 0.00309647 Fe2+ + 0.00309647 fe3 + 0.00309647 ACP + 0.00309647 2-Demethylmenaquinone 8 + 0.0250106 core oligosaccharide lipid A + 0.00309647 Menaquinone 8 + 0.010648 phosphatidylethanolamine dioctadecanoyl + 0.010648 Phosphatidylglycerol dioctadecanoyl + 0.00309647 Ubiquinone-8 + 0.0250106 Peptidoglycan polymer (n subunits) + 0.010648 Diisoheptadecanoylphosphatidylethanolamine + 0.010648 Dianteisoheptadecanoylphosphatidylethanolamine + 0.010648 Diisoheptadecanoylphosphatidylglycerol + 0.010648 Dianteisoheptadecanoylphosphatidylglycerol + 0.010648 Stearoylcardiolipin (B. subtilis) + 0.010648 Isoheptadecanoylcardiolipin (B. subtilis) + 0.010648 Anteisoheptadecanoylcardiolipin (B. subtilis) + Protein biosynthesis + DNA replication + RNA transcription => 40 ADP + 39.9969 Phosphate + 0.484612 PPi + 40 H+ + 0.00309647 Dimethylbenzimidazole + 0.00309647 Cobinamide + Biomass + 0.00309647 apo-ACP + 0.0250106 Peptidoglycan polymer (n-1 subunits)